SRR9274568.asm1 (Gibbons-Lab/2021_microbiome_course_data): Cofactor and Prosthetic Group Biosynthesis
Organism: an organism or community that the file does not name
81 reactions and 63 genes.
The model file names no subsystems; reactions are grouped by the subsystem or pathway that their identifiers have in BiGG, VMH, KEGG or MetaCyc, so a group may be only a fragment of its pathway.

1. 4-amino-4-deoxychorismate synthase, EC 2.6.1.85
   Chorismate + L-Glutamine → 4-amino-4-deoxychorismate + L-Glutamate  (cytosol)
   Genes: k141_23_25 or k141_25_45 or (k141_23_25 and k141_25_45)

2. 4-aminobenzoate synthase, EC 4.1.3.38
   4-amino-4-deoxychorismate → 4-Aminobenzoate + H+ + Pyruvate  (cytosol)
   Genes: k141_12_92 or k141_25_45

3. Dihydropteroate synthase, EC 2.5.1.15
   4-Aminobenzoate + 6-hydroxymethyl-dihydropterin pyrophosphate → Dihydropteroate + Diphosphate  (cytosol)
   Genes: k141_25_426

4. Dihydrofolate synthase, EC 6.3.2.12, 6.3.2.17
   ATP + Dihydropteroate + L-Glutamate → ADP + 7,8-Dihydrofolate + H+ + Phosphate  (cytosol)
   Genes: k141_22_212

5. Dihydrofolate reductase, EC 1.5.1.3
   7,8-Dihydrofolate + H+ + NADPH ⇌ NADP+ + 5,6,7,8-Tetrahydrofolate  (cytosol)
   Genes: k141_17_69 or k141_25_404 or k141_25_405 or k141_25_426

6. 1-deoxy-D-xylulose 5-phosphate synthase, EC 2.2.1.7
   Glyceraldehyde 3-phosphate + H+ + Pyruvate → CO2 + 1-deoxy-D-xylulose 5-phosphate  (cytosol)
   Genes: k141_25_532

7. 1-deoxy-D-xylulose reductoisomerase, EC 1.1.1.267
   1-deoxy-D-xylulose 5-phosphate + H+ + NADPH → 2-C-methyl-D-erythritol 4-phosphate + NADP+  (cytosol)
   Genes: k141_22_302

8. 2-C-methyl-D-erythritol 4-phosphate cytidylyltransferase, EC 2.7.7.60
   2-C-methyl-D-erythritol 4-phosphate + CTP + H+ → 4-(cytidine 5'-diphospho)-2-C-methyl-D-erythritol + Diphosphate  (cytosol)
   Genes: k141_25_285

9. 4-(cytidine 5'-diphospho)-2-C-methyl-D-erythritol kinase, EC 2.7.1.148
   4-(cytidine 5'-diphospho)-2-C-methyl-D-erythritol + ATP → 2-phospho-4-(cytidine 5'-diphospho)-2-C-methyl-D-erythritol + ADP + H+  (cytosol)
   Genes: k141_25_6

10. 2-C-methyl-D-erythritol 2,4-cyclodiphosphate synthase, EC 4.6.1.12
   2-phospho-4-(cytidine 5'-diphospho)-2-C-methyl-D-erythritol → 2-C-methyl-D-erythritol 2,4-cyclodiphosphate + CMP  (cytosol)
   Genes: k141_12_57

11. 2C-methyl-D-erythritol 2,4 cyclodiphosphate dehydratase
   2-C-methyl-D-erythritol 2,4-cyclodiphosphate + NADH → 1-hydroxy-2-methyl-2-(E)-butenyl 4-diphosphate + H2O + NAD+  (cytosol)
   Genes: k141_22_301

12. 1-hydroxy-2-methyl-2-(E)-butenyl 4-diphosphate reductase (dmpp), EC 1.17.1.2
   1-hydroxy-2-methyl-2-(E)-butenyl 4-diphosphate + H+ + NADH → Dimethylallyl diphosphate + H2O + NAD+  (cytosol)
   Genes: k141_12_62 or k141_22_205

13. Dimethylallyltranstransferase, EC 2.5.1.1
   Dimethylallyl diphosphate + Isopentenyl diphosphate → Geranyl diphosphate + Diphosphate  (cytosol)
   Genes: k141_22_138

14. Geranyltranstransferase, EC 2.5.1.10
   Geranyl diphosphate + Isopentenyl diphosphate → Farnesyl diphosphate + Diphosphate  (cytosol)
   Genes: k141_22_138 or k141_22_298

15. Octaprenyl pyrophosphate synthase, EC 2.5.1.90
   Farnesyl diphosphate + 5 Isopentenyl diphosphate → All-trans-Octaprenyl diphosphate + 5 Diphosphate  (cytosol)
   Genes: k141_22_138

16. 1,4-dihydroxy-2-naphthoate octaprenyltransferase
   1,4-Dihydroxy-2-naphthoate + All-trans-Octaprenyl diphosphate → 2-Demethylmenaquinone 8 + CO2 + H+ + Diphosphate  (cytosol)
   Genes: k141_25_393

17. 1,4-dihydroxy-2-naphthoate octaprenyltransferase, EC 2.5.1.74
   1,4-Dihydroxy-2-naphthoate + H+ + All-trans-Octaprenyl diphosphate → 2-Demethylmenaquinol 8 + CO2 + Diphosphate  (cytosol)
   Genes: k141_25_393

18. Undecaprenyl diphosphate synthase, EC 2.5.1.31
   Farnesyl diphosphate + 8 Isopentenyl diphosphate + H+ → 8 Diphosphate + Undecaprenyl diphosphate  (cytosol)
   Genes: k141_22_298 or (k141_22_138 and k141_22_298)

19. 1-hydroxy-2-methyl-2-(E)-butenyl 4-diphosphate reductase (ipdp), EC 1.17.1.2
   1-hydroxy-2-methyl-2-(E)-butenyl 4-diphosphate + H+ + NADH → H2O + Isopentenyl diphosphate + NAD+  (cytosol)
   Genes: k141_12_62 or k141_22_205

20. Thiazole phosphate synthesis
   ATP + L-Cysteine + 1-deoxy-D-xylulose 5-phosphate + L-Tyrosine → 4-Hydroxy-benzyl alcohol + 4-Methyl-5-(2-phosphoethyl)-thiazole + L-Alanine + AMP + CO2 + H2O + H+ + Diphosphate  (cytosol)
   Genes: k141_12_103 or k141_25_104 or k141_25_105 or (k141_12_103 and k141_25_105)

21. Thiamine-phosphate diphosphorylase, EC 2.5.1.3
   2-Methyl-4-amino-5-hydroxymethylpyrimidine diphosphate + 4-Methyl-5-(2-phosphoethyl)-thiazole + H+ → Diphosphate + Thiamin monophosphate  (cytosol)
   Genes: k141_22_289

22. Thiamine-phosphate kinase, EC 2.7.4.16
   ATP + Thiamin monophosphate → ADP + Thiamine diphosphate  (cytosol)

23. Thiamin pyrophosphatase, EC 3.6.1.-, 3.6.1.15
   H2O + Thiamine diphosphate → H+ + Phosphate + Thiamin monophosphate  (cytosol)
   Genes: k141_25_246

24. Alanine transaminase
   L-Alanine + Pyridoxal 5'-phosphate → Pyridoxamine 5'-phosphate + Pyruvate  (cytosol)
   Genes: k141_22_6

25. Hypothetical enyme, EC 3.1.3.74
   H2O + Pyridoxamine 5'-phosphate → Phosphate + Pyridoxamine  (cytosol)

26. Pyridoxamine kinase, EC 2.7.1.35
   ATP + Pyridoxamine → ADP + H+ + Pyridoxamine 5'-phosphate  (cytosol)
   Genes: k141_25_624

27. Glutamyl-tRNA synthetase, EC 6.1.1.17, 6.1.1.24
   ATP + L-Glutamate + TRNA (Glu) → AMP + L-Glutamyl-tRNA(Glu) + Diphosphate  (cytosol)
   Genes: k141_25_192

28. Glutamyl-tRNA reductase, EC 1.2.1.70
   L-Glutamyl-tRNA(Glu) + H+ + NADPH → L-Glutamate 1-semialdehyde + NADP+ + TRNA (Glu)  (cytosol)

29. GSEALD
   L-Glutamate 1-semialdehyde + H2O + NADP+ → L-Glutamate + 2 H+ + NADPH  (cytosol)

30. O-Phospho-4-hydroxy-L-threonine:2-oxoglutarate aminotransferase, EC 2.6.1.52
   L-Glutamate + 2-Oxo-3-hydroxy-4-phosphobutanoate ⇌ 2-Oxoglutarate + O-Phospho-4-hydroxy-L-threonine  (cytosol)

31. 4-Hydroxy-L-threonine synthase, EC 4.2.3.1
   H2O + O-Phospho-4-hydroxy-L-threonine → 4-Hydroxy-L-threonine + Phosphate  (cytosol)
   Genes: k141_22_7

32. Pyridoxal 5-phosphate synthase, EC 4.3.3.6
   Glyceraldehyde 3-phosphate + L-Glutamine + D-Ribulose 5-phosphate ⇌ L-Glutamate + 3 H2O + H+ + Phosphate + Pyridoxal 5'-phosphate  (cytosol)
   Genes: k141_15_14 or (k141_15_13 and k141_15_14)

33. D-alanine transaminase
   D-Alanine + Pyridoxal 5'-phosphate → Pyridoxamine 5'-phosphate + Pyruvate  (cytosol)
   Genes: k141_22_6

34. Aspartate 1-decarboxylase, EC 4.1.1.11, 4.1.1.15
   L-Aspartate + H+ → Beta-Alanine + CO2  (cytosol)
   Genes: k141_31_2

35. Pantothenate synthase, EC 6.3.2.1
   Beta-Alanine + ATP + (R)-Pantoate → AMP + H+ + (R)-Pantothenate + Diphosphate  (cytosol)
   Genes: k141_17_3

36. Pantothenate kinase, EC 2.7.1.33
   ATP + (R)-Pantothenate → D-4'-Phosphopantothenate + ADP + H+  (cytosol)
   Genes: k141_25_498

37. Phosphopantothenate-cysteine ligase, EC 6.3.2.5
   D-4'-Phosphopantothenate + CTP + L-Cysteine → N-((R)-4-Phosphopantothenoyl)-L-cysteine + CMP + H+ + Diphosphate  (cytosol)
   Genes: k141_25_499

38. Phosphopantothenoylcysteine decarboxylase, EC 4.1.1.36
   N-((R)-4-Phosphopantothenoyl)-L-cysteine + H+ → CO2 + Pantetheine 4'-phosphate  (cytosol)
   Genes: k141_25_499

39. Pantetheine-phosphate adenylyltransferase, EC 2.7.7.3
   ATP + H+ + Pantetheine 4'-phosphate → Dephospho-CoA + Diphosphate  (cytosol)
   Genes: k141_12_63 or k141_25_242

40. Dephospho-CoA kinase, EC 2.7.1.24
   ATP + Dephospho-CoA → ADP + CoA + H+  (cytosol)
   Genes: k141_12_63

41. R01195
   Reduced ferredoxin + H+ + NADP+ → Oxidized ferredoxin + NADPH  (cytosol)
   Genes: k141_25_64

42. GDP diphosphokinase, EC 2.7.6.5
   ATP + GDP → AMP + H+ + Guanosine 3',5'-bis(diphosphate)  (cytosol)
   Genes: k141_22_127 or k141_22_155

43. Guanosine-3',5'-bis(diphosphate) 3'-diphosphatase, EC 3.1.7.2
   H2O + Guanosine 3',5'-bis(diphosphate) → GDP + Diphosphate  (cytosol)
   Genes: k141_22_127 or k141_22_155

44. Glutathione oxidoreductase, EC 1.8.1.7
   Oxidized glutathione + H+ + NADPH ⇌ 2 Reduced glutathione + NADP+  (cytosol)

45. Glutathione hydralase (periplasmic), EC 3.4.19.13
   Reduced glutathione + H2O → Cys Gly + L-Glutamate  (periplasm)

46. GTP cyclohydrolase I, EC 3.5.4.16
   GTP + H2O → 2-Amino-4-hydroxy-6-(erythro-1,2,3-trihydroxypropyl)dihydropteridine triphosphate + Formate + H+  (cytosol)
   Genes: k141_25_425

47. Dihydroneopterin triphosphate pyrophosphatase, EC 3.6.1.67
   2-Amino-4-hydroxy-6-(erythro-1,2,3-trihydroxypropyl)dihydropteridine triphosphate + H2O → Dihydroneopterin monophosphate + H+ + Diphosphate  (cytosol)
   Genes: k141_16_7 or k141_25_508 or k141_28_13 or k141_31_13

48. Dihydroneopterin monophosphate dephosphorylase, EC 3.6.1.-
   Dihydroneopterin monophosphate + H2O → Dihydroneopterin + Phosphate  (cytosol)
   Genes: k141_25_508 or k141_28_13 or k141_31_13 or k141_7_31

49. Dihydroneopterin aldolase reversible, EC 4.1.2.25
   Dihydroneopterin ⇌ 6-hydroxymethyl dihydropterin + Glycolaldehyde  (cytosol)
   Genes: k141_25_427

50. 6-hydroxymethyl-dihydropterin pyrophosphokinase, EC 2.7.6.3
   6-hydroxymethyl dihydropterin + ATP → 6-hydroxymethyl-dihydropterin pyrophosphate + AMP + H+  (cytosol)
   Genes: k141_25_427

51. GTP diphosphokinase, EC 2.7.6.5
   ATP + GTP → AMP + Guanosine 3'-diphosphate 5'-triphosphate + H+  (cytosol)
   Genes: k141_22_127 or k141_22_155

52. Guanosine 3'-diphosphate 5'-triphosphate 3'-diphosphatase, EC 3.1.7.2
   Guanosine 3'-diphosphate 5'-triphosphate + H2O → GTP + Diphosphate  (cytosol)
   Genes: k141_22_127

53. Guanosine-5'-triphosphate,3'-diphosphate diphosphatase, EC 3.6.1.11, 3.6.1.40
   Guanosine 3'-diphosphate 5'-triphosphate + H2O → H+ + Phosphate + Guanosine 3',5'-bis(diphosphate)  (cytosol)
   Genes: k141_12_36

54. Hydroxyethylthiazole kinase, EC 2.7.1.50
   4-Methyl-5-(2-hydroxyethyl)-thiazole + ATP → 4-Methyl-5-(2-phosphoethyl)-thiazole + ADP + H+  (cytosol)
   Genes: k141_22_287

55. Hydroxymethylpyrimidine kinase (ATP), EC 2.7.1.49
   4-Amino-5-hydroxymethyl-2-methylpyrimidine + ATP → 4-Amino-2-methyl-5-phosphomethylpyrimidine + ADP + H+  (cytosol)
   Genes: k141_22_289

56. Phosphomethylpyrimidine kinase, EC 2.7.4.7
   4-Amino-2-methyl-5-phosphomethylpyrimidine + ATP → 2-Methyl-4-amino-5-hydroxymethylpyrimidine diphosphate + ADP  (cytosol)
   Genes: k141_22_289 or k141_25_624

57. Lipoyl-adenylate protein ligase
   Lipoyl-AMP → AMP + Lipoate (protein bound)  (cytosol)
   Genes: k141_31_43

58. L threonine kinase, EC 2.7.1.177
   ATP + L-Threonine → ADP + H+ + L-Threonine O-3-phosphate  (cytosol)
   Genes: k141_25_46

59. NAD diphosphatase, EC 3.6.1.22, 3.6.1.9
   H2O + NAD+ → AMP + 2 H+ + NMN  (cytosol)
   Genes: k141_22_63 or k141_31_52

60. Nicotinamide-nucleotide adenylyltransferase, EC 2.7.7.1, 2.7.7.18
   ATP + H+ + NMN → NAD+ + Diphosphate  (cytosol)
   Genes: k141_22_3

61. NAD kinase, EC 2.7.1.23
   ATP + NAD+ → ADP + H+ + NADP+  (cytosol)
   Genes: k141_22_22

62. NAD nucleosidase, EC 3.2.2.5, 3.2.2.6, 3.5.1.-
   H2O + NAD+ → ADPribose + H+ + Nicotinamide  (cytosol)

63. Nicotinamidase, EC 3.5.1.19
   H2O + Nicotinamide → Nicotinate + Ammonium  (cytosol)
   Genes: k141_17_43

64. Nicotinic acid mononucleotide pyrophosphorylase, EC 6.3.4.21
   ATP + H2O + Nicotinate + 5-Phospho-alpha-D-ribose 1-diphosphate → ADP + Nicotinate D-ribonucleotide + Phosphate + Diphosphate  (cytosol)
   Genes: k141_25_244

65. NAD synthase (nh3), EC 6.3.1.5, 6.3.5.1
   ATP + Deamino-NAD+ + Ammonium → AMP + H+ + NAD+ + Diphosphate  (cytosol)
   Genes: k141_22_113

66. Naphthoate synthase, EC 4.1.3.36
   O-Succinylbenzoyl-CoA → CoA + 1,4-Dihydroxy-2-naphthoate  (cytosol)

67. PDBL_3
   Dihydroxyacetone phosphate + L-Glutamine + D-Ribulose 5-phosphate → L-Glutamate + 3 H2O + H+ + Phosphate + Pyridoxal 5'-phosphate  (cytosol)
   Genes: k141_15_13 and k141_15_14

68. PDBL_4
   Dihydroxyacetone phosphate + L-Glutamine + Alpha-D-Ribose 5-phosphate → L-Glutamate + 3 H2O + H+ + Phosphate + Pyridoxal 5'-phosphate  (cytosol)
   Genes: k141_15_13 and k141_15_14

69. Riboflavin kinase, EC 2.7.1.26
   ATP + Riboflavin C17H20N4O6 → ADP + FMN C17H19N4O9P + H+  (cytosol)
   Genes: k141_25_373

70. FMN adenylyltransferase, EC 2.7.7.2
   ATP + FMN C17H19N4O9P + H+ → FAD + Diphosphate  (cytosol)
   Genes: k141_25_373

71. FMN reductase, EC 1.5.1.-, 1.5.1.36, 1.5.1.39, 1.5.1.41, 1.5.1.42
   FMN C17H19N4O9P + H+ + NADH → Reduced FMN + NAD+  (cytosol)
   Genes: k141_31_40

72. MNXR18583
   Reduced FMN + NADH + O2 ⇌ H+ + Barbiturate + 5,6-Dimethylbenzimidazole + D-Erythrose 4-phosphate + H2O + NAD+  (cytosol)

73. Erythrose 4-phosphate dehydrogenase, EC 1.2.1.72
   D-Erythrose 4-phosphate + H2O + NAD+ ⇌ 4-Phospho-D-erythronate + 2 H+ + NADH  (cytosol)
   Genes: k141_22_203

74. Erythronate 4-phosphate (4per) dehydrogenase, EC 1.1.1.290
   4-Phospho-D-erythronate + NAD+ ⇌ H+ + NADH + 2-Oxo-3-hydroxy-4-phosphobutanoate  (cytosol)
   Genes: k141_22_235 or k141_25_323

75. L-aspartate oxidase, EC 1.5.99
   L-Aspartate + Fumarate → H+ + Iminoaspartate + Succinate  (cytosol)

76. Quinolinate synthase, EC 2.5.1.72
   Dihydroxyacetone phosphate + Iminoaspartate → 2 H2O + Phosphate + Quinolinate  (cytosol)

77. Nicotinate-nucleotide diphosphorylase (carboxylating), EC 2.4.2.19
   2 H+ + 5-Phospho-alpha-D-ribose 1-diphosphate + Quinolinate → CO2 + Nicotinate D-ribonucleotide + Diphosphate  (cytosol)

78. 3-methyl-2-oxobutanoate hydroxymethyltransferase, EC 2.1.2.11
   3-Methyl-2-oxobutanoate + H2O + 5,10-Methylenetetrahydrofolate → 2-Dehydropantoate + 5,6,7,8-Tetrahydrofolate  (cytosol)

79. 2-dehydropantoate 2-reductase, EC 1.1.1.169
   2-Dehydropantoate + H+ + NADPH → NADP+ + (R)-Pantoate  (cytosol)
   Genes: k141_25_82

80. Pyridoxine 5-phosphate phosphatase, EC 3.1.3.74
   H2O + Pyridoxine 5'-phosphate → Phosphate + Pyridoxine  (cytosol)

81. Pyridoxine kinase, EC 2.7.1.35
   ATP + Pyridoxine → ADP + H+ + Pyridoxine 5'-phosphate  (cytosol)
   Genes: k141_25_624

Genes: k141_22_7, k141_12_92, k141_25_45, k141_23_25, k141_22_6, k141_31_2, k141_25_6, k141_17_69, k141_25_404, k141_25_405, k141_25_426, k141_22_212, k141_25_393, k141_25_427, k141_22_138, k141_12_62, k141_22_205, k141_25_508, k141_28_13, k141_31_13, k141_7_31, k141_16_7, k141_12_63, k141_25_82, k141_22_302, k141_25_532, k141_22_203, k141_25_373, k141_31_40, k141_25_64, k141_22_127, k141_22_155, k141_25_192, k141_22_298, k141_25_425, k141_12_36, k141_22_287, k141_22_289, k141_31_43, k141_25_46, k141_22_301, k141_12_57, k141_25_285, k141_22_63, k141_31_52, k141_22_22, k141_22_113, k141_25_244, k141_22_3, k141_17_43, k141_17_3, k141_15_13, k141_15_14, k141_22_235, k141_25_323, k141_25_624, k141_25_498, k141_25_499, k141_25_242, k141_25_246, k141_12_103, k141_25_104, k141_25_105